One subsystem of Diaphorobacter-nitroreducens (paromita98/RECONSTRUCTION-OF-GENOME-SCALE-METABOLIC-MODEL), a genome-scale metabolic model of Diaphorobacter nitroreducens: 3 reactions and 1 gene.

1. UDP-N-acetyl-D-glucosamine 2-epimerase, EC 5.1.3.14
   H2O + UDP-N-acetylglucosamine => UDP + N-Acetyl-D-mannosamine  (cytosol)
   Genes: NZ_CP016278_1_246196_247254
   KEGG R00414; MetaNetX MNXR105025

2. UDP-N-acetyl-D-glucosamine 2-epimerase, EC 5.1.3.14
   UDP-N-acetylglucosamine <=> UDP-N-acetyl-D-mannosamine  (cytosol)
   Genes: NZ_CP016278_1_246196_247254
   MetaNetX MNXR105024

3. N-acetyl-D-mannosamine N-acetylmannosaminohydrolase, EC 5.1.3.14
   H2O + UDP-N-acetyl-D-mannosamine => UDP + N-Acetyl-D-mannosamine  (cytosol)
   Genes: NZ_CP016278_1_246196_247254
   MetaNetX MNXR107680

Subsystem: Escherichia coli serotype O:1B/Salmonella enterica serotype O:42 O antigen biosynthesis